Pathway: DNA replication - Escherichia coli LF82
KEGG pathway elf03030
Organism: Escherichia coli LF82 (Prokaryotes > Bacteria > Enterobacteria > Escherichia)
Derived from the reference map by orthology, which does not show that the pathway is active here.
Class: Genetic Information Processing > Replication and repair

Genes
- holE (LF82_1029): DNA polymerase III theta subunit [K02345; EC 2.7.7.7]
- dnaQ (LF82_0509): DNA polymerase III subunit epsilon [K02342; EC 2.7.7.7]
- dnae (LF82_0504): DNA polymerase III subunit alpha [K02337; EC 2.7.7.7]
- dnaX (LF82_0511): DNA polymerase III subunit tau [K02343; EC 2.7.7.7]
- holB (LF82_1026): DNA polymerase III subunit delta' [K02341; EC 2.7.7.7]
- holA (LF82_1025): DNA polymerase III subunit delta [K02340; EC 2.7.7.7]
- holD (LF82_1028): DNA polymerase III subunit psi [K02344; EC 2.7.7.7]
- holC (LF82_1027): DNA polymerase III subunit chi [K02339; EC 2.7.7.7]
- dnaN (LF82_0508): DNA polymerase III subunit beta [K02338; EC 2.7.7.7]
- dnaB (LF82_0502): Replicative DNA helicase [K02314; EC 5.6.2.3]
- LF82_112: Bacteriophage Nil2 gene P DnaB analogue (EC361-) [K02314; EC 5.6.2.3]
- LF82_660: DNA helicase [K02314; EC 5.6.2.3]
- dnaG (LF82_0505): DNA primase [K02316; EC 2.7.7.101]
- ssb (LF82_2178): Single-stranded DNA-binding protein [K03111]
- rnhA (LF82_1911): ribonuclease HI [K03469; EC 3.1.26.4]
- rnhB (LF82_1912): ribonuclease HII [K03470; EC 3.1.26.4]
- polA (LF82_1682): DNA polymerase I [K02335; EC 2.7.7.7]
- ligA (LF82_1196): DNA ligase [K01972; EC 6.5.1.2]
- ligB (LF82_1197): Uncharacterized DNA ligase-like protein yicF [K01972; EC 6.5.1.2]
